(R)- and (S)-3-hydroxybutanoate biosynthesis (engineered) in an organism or community that the file does not name
Subsystem of filtered-Reactions.tbl (DriesClose/Validation-PaRMMoSaHN), a genome-scale metabolic model of an organism or community that the file does not name. It holds 30 reactions and 5 genes.

1. Acetyl-CoA:acetyl-CoA C-acetyltransferase, EC 2.3.1.16, 2.3.1.9
   2 Acetyl-CoA ⇌ CoA + Acetoacetyl-CoA  (cytosol)
   Genes: BCPNCO_14705 or BCPNCO_19510

2. (S)-3-Hydroxybutanoyl-CoA:NAD+ oxidoreductase, EC 1.1.1.35
   NAD + (S)-3-Hydroxybutyryl-CoA ⇌ H+ + NADH + Acetoacetyl-CoA  (cytosol)
   Genes: BCPNCO_13885

3. (R)-3-Hydroxybutanoyl-CoA:NADP+ oxidoreductase, EC 1.1.1.36
   H+ + NADPH + Acetoacetyl-CoA → NADP + (R)-3-Hydroxybutanoyl-CoA  (cytosol)
   Genes: BCPNCO_17690 or BCPNCO_18240

4. (S)-3-Hydroxybutanoyl-CoA:NADP+ oxidoreductase, EC 1.1.1.157
   2 H+ + NADPH + Acetoacetyl-CoA → NADP + 3-Hydroxybutanoyl-CoA  (cytosol)
   Genes: BCPNCO_13885 or BCPNCO_17690 or BCPNCO_18240

5. 3_Hydroxybutyryl_CoA_reductase, EC 1.1.1.36
   NAD + M_3_Hydroxybutyryl_CoA ⇌ 2 H+ + NADH + Acetoacetyl-CoA  (cytosol)
   Genes: BCPNCO_17690 or BCPNCO_18240

6. butanoyl-CoA:acetyl-CoA C-butanoyltransferase, EC 2.3.1.9, 2.3.1.16
   Acetyl-CoA + Butyryl-CoA ⇌ CoA + 3-Oxohexanoyl-CoA  (cytosol)
   Genes: BCPNCO_14705 or BCPNCO_19510

7. (S)-Hydroxyhexanoyl-CoA:NAD+ oxidoreductase, EC 1.1.1.35
   NAD + (S)-Hydroxyhexanoyl-CoA ⇌ H+ + NADH + 3-Oxohexanoyl-CoA  (cytosol)
   Genes: BCPNCO_13885

8. (3R)-3-Hydroxyacyl-CoA:NADP+ oxidoreductase, EC 1.1.1.36
   H+ + NADPH + 3-Oxohexanoyl-CoA ⇌ NADP + (R)-Hydroxyhexanoyl-CoA  (cytosol)
   Genes: BCPNCO_17690 or BCPNCO_18240

9. (S)-3-Hydroxyhexadecanoyl-CoA:NAD+ oxidoreductase, EC 1.1.1.35
   NAD + (S)-3-Hydroxyhexadecanoyl-CoA ⇌ H+ + NADH + 3-Oxopalmitoyl-CoA  (cytosol)
   Genes: BCPNCO_13885

10. (S)-3-Hydroxydodecanoyl-CoA:NAD+ oxidoreductase, EC 1.1.1.35
   NAD + (S)-3-Hydroxydodecanoyl-CoA ⇌ H+ + NADH + 3-Oxododecanoyl-CoA  (cytosol)
   Genes: BCPNCO_13885

11. (R)-Hydroxyacyl-CoA:NADP oxidoreductase, EC 1.1.1.36
   H+ + NADPH + 3-Oxododecanoyl-CoA ⇌ NADP + (R)-3-Hydroxydodecanoyl-CoA  (cytosol)
   Genes: BCPNCO_17690 or BCPNCO_18240

12. (S)-Hydroxydecanoyl-CoA:NAD+ oxidoreductase, EC 1.1.1.35
   NAD + (S)-Hydroxydecanoyl-CoA ⇌ H+ + NADH + 3-Oxodecanoyl-CoA  (cytosol)
   Genes: BCPNCO_13885

13. (3R)-3-Hydroxyacyl-CoA:NADP+ oxidoreductase, EC 1.1.1.36
   H+ + NADPH + 3-Oxodecanoyl-CoA ⇌ NADP + (R)-Hydroxydecanoyl-CoA  (cytosol)
   Genes: BCPNCO_17690 or BCPNCO_18240

14. (S)-Hydroxyoctanoyl-CoA:NAD+ oxidoreductase, EC 1.1.1.35
   NAD + (S)-Hydroxyoctanoyl-CoA ⇌ H+ + NADH + 3-Oxooctanoyl-CoA  (cytosol)
   Genes: BCPNCO_13885

15. (3R)-3-Hydroxyacyl-CoA:NADP+ oxidoreductase, EC 1.1.1.36
   H+ + NADPH + 3-Oxooctanoyl-CoA ⇌ NADP + (R)-Hydroxyoctanoyl-CoA  (cytosol)
   Genes: BCPNCO_17690 or BCPNCO_18240

16. 3alpha,7alpha,24-trihydroxy-5beta-cholestanoyl-CoA:NAD+ oxidoreductase, EC 1.1.1.35
   NAD + 3alpha,7alpha,24-Trihydroxy-5beta-cholestanoyl-CoA ⇌ H+ + NADH + 3alpha,7alpha-Dihydroxy-5beta-24-oxocholestanoyl-CoA  (cytosol)
   Genes: BCPNCO_13885

17. 3alpha,7alpha,12alpha,24-tetrahydroxy-5beta-cholestanoyl-CoA:NAD+ oxidoreductase, EC 1.1.1.35
   NAD + 3alpha,7alpha,12alpha,24-Tetrahydroxy-5beta-cholestanoyl-CoA ⇌ H+ + NADH + 3alpha,7alpha,12alpha-Trihydroxy-5beta-24-oxocholestanoyl-CoA  (cytosol)
   Genes: BCPNCO_13885

18. 3alpha,7alpha,12alpha,24-tetrahydroxy-5beta-cholestanoyl-CoA:NAD+ oxidoreductase, EC 1.1.1.35
   NAD + (24R,25R)-3alpha,7alpha,12alpha,24-Tetrahydroxy-5beta-cholestan-26- oyl-CoA ⇌ H+ + NADH + 3alpha,7alpha,12alpha-Trihydroxy-5beta-24-oxocholestanoyl-CoA  (cytosol)
   Genes: BCPNCO_13885

19. (3S)-3-Hydroxyacyl-CoA:NAD+ oxidoreductase, EC 1.1.1.35
   NAD + (Hydroxymethylphenyl)succinyl-CoA ⇌ H+ + NADH + Benzoylsuccinyl-CoA  (cytosol)
   Genes: BCPNCO_13885

20. (S)-3-hydroxyacyl-CoA:NAD+ oxidoreductase, EC 1.1.1.35
   H+ + NADH + 3-Oxoadipyl-CoA → NAD + (3S)-3-Hydroxyadipyl-CoA  (cytosol)
   Genes: BCPNCO_13885

21. (3S)-3-Hydroxyacyl-CoA:NAD+ oxidoreductase, EC 1.1.1.35
   NAD + (S)-3-Hydroxyacyl-CoA ⇌ H+ + NADH + 3-Oxoacyl-CoA  (cytosol)
   Genes: BCPNCO_13885

22. (3R)-3-Hydroxyacyl-CoA:NADP+ oxidoreductase, EC 1.1.1.36
   NADP + (R)-3-Hydroxyacyl-CoA ⇌ H+ + NADPH + 3-Oxoacyl-CoA  (cytosol)
   Genes: BCPNCO_17690 or BCPNCO_18240

23. (S)-3-Hydroxytetradecanoyl-CoA:NAD+ oxidoreductase, EC 1.1.1.35
   H+ + NADH + 3-Oxotetradecanoyl-CoA → NAD + (S)-3-Hydroxytetradecanoyl-CoA  (cytosol)
   Genes: BCPNCO_13885

24. rxn07680, EC 1.1.1.35
   NAD + 3-Hydroxy-OPC8-CoA ⇌ H+ + NADH + 3-Oxo-OPC8-CoA  (cytosol)
   Genes: BCPNCO_13885

25. rxn07684, EC 1.1.1.35
   NAD + 3-Hydroxy-OPC6-CoA ⇌ H+ + NADH + 3-Oxo-OPC6-CoA  (cytosol)
   Genes: BCPNCO_13885

26. rxn07688, EC 1.1.1.35
   NAD + 3-Hydroxy-OPC4-CoA ⇌ H+ + NADH + 3-Oxo-OPC4-CoA  (cytosol)
   Genes: BCPNCO_13885

27. 3-hydroxy-5-methylhex-4-enoyl-CoA:NAD+ oxidoreductase, EC 1.1.1.35
   NAD + 3-Hydroxy-5-methylhex-4-enoyl-CoA ⇌ H+ + NADH + 5-Methyl-3-oxo-4-hexenoyl-CoA  (cytosol)
   Genes: BCPNCO_13885

28. 3-hydroxyacyl-CoA dehydrogenase (3-oxooctadecanoyl-CoA), EC 1.1.1.35
   NAD + (S)-3-Hydroxyoctadecanoyl-CoA → H+ + NADH + 3-Oxostearoyl-CoA  (cytosol)
   Genes: BCPNCO_13885

29. (3R)-3-Hydroxyacyl-CoA:NADP+ oxidoreductase, EC 1.1.1.36
   H+ + NADPH + 3-Oxotetradecanoyl-CoA ⇌ NADP + (R)-3-hydroxytetradecanoyl-coa  (cytosol)
   Genes: BCPNCO_17690 or BCPNCO_18240

30. 3-Hydroxy-2-methylpropanoate:NAD+ oxidoreductase, EC 1.1.1.35
   NAD + (2R)-3-hydroxy-2-methylpropanoate ⇌ H+ + NADH + (2S)-2-methyl-3-oxopropanoate  (cytosol)
   Genes: BCPNCO_13885